ModelinRefCondition_3mop_c (bgoli/cbmpy-dev): Starch and sucrose metabolism
Organism: an organism or community that the file does not name
3 reactions.
The model file names no subsystems; reactions are grouped by the subsystem or pathway that their identifiers have in BiGG, VMH, KEGG or MetaCyc, so a group may be only a fragment of its pathway.

1. glucosylglycerol-phosphate synthase, EC 2.4.1.213
   Glycerol 3-phosphate + ADPglucose => ADP + H+ + 2-(beta-D-Glucosyl)-sn-glycerol 3-phosphate  (cytosol)

2. glucosylglycerol 3-phosphatase, EC 3.1.3.69
   H2O + 2-(beta-D-Glucosyl)-sn-glycerol 3-phosphate => Phosphate + 2-(beta-D-Glucosyl)-sn-glycerol  (cytosol)

3. alpha-glucosidase, EC 3.2.1.20
   H2O + Maltose => 2 D-Glucose  (cytosol)